De Novo Triacylglycerol Biosynthesis TG(20:2(11Z,14Z)/18:1(9Z)/20:3(8Z,11Z,14Z)) (SMP0160245)

Organism: Bos taurus
Category: Metabolite Pathway / Metabolic
Propagated by homology from SMP0034595

Description:
A triglyceride (TG, triacylglycerol, TAG, or triacylglyceride) is an ester derived from glycerol and three fatty acids. Triglycerides are the main constituents of body fat in humans and other animals, as well as vegetable fat. They are also present in the blood to enable the bidirectional transference of adipose fat and blood glucose from the liver, and are a major component of human skin oils. (Wikipedia) De novo biosynthesis of triglycerides is also known as the phosphatidic acid pathway, and it is mainly associated with the liver and adipose tissue. All membrane-localized enzymes are coloured dark green in the image. First, dihydroxyacetone phosphate (or glycerone phosphate) from glycolysis is used by the cytosolic enzyme glycerol-3-phosphate dehydrogenase [NAD(+)] to synthesize sn-glycerol 3-phosphate. Second, the mitochondrial outer membrane enzyme glycerol-3-phosphate acyltransferase esterifies an acyl-group to the sn-1 position of sn-glycerol 3-phosphate to form 1-acyl-sn-glycerol 3-phosphate (lysophosphatidic acid or LPA). The next three steps are localized to the endoplasmic reticulum membrane. The enzyme 1-acyl-sn-glycerol-3-phosphate acyltransferase converts LPA into phosphatidic acid (1,2-diacyl-sn-glycerol 3-phosphate) by esterifying an acyl-group to the sn-2 position of the glycerol backbone. Next, magnesium-dependent phosphatidate phosphatase catalyzes the conversion of phosphatidic acid into diacylglycerol. Last, the enzyme diacylglycerol O-acyltransferase synthesizes triacylglycerol from diacylglycerol and a fatty acyl-CoA.

Reactions among these elements:
1. Dihydroxyacetone phosphate + NADH => Glycerol 3-phosphate + NAD; catalyst: Glycerol-3-phosphate dehydrogenase [NAD(+)], cytoplasmic (GPD1)
2. Eicosadienoyl-CoA + Glycerol 3-phosphate => Coenzyme A + LysoPA(20:2(11Z,14Z)/0:0); catalyst: Glycerol-3-phosphate acyltransferase (GNPAT)
3. LysoPA(20:2(11Z,14Z)/0:0) + Oleoyl-CoA => Coenzyme A + PA(20:2(11Z,14Z)/18:1(9Z)); catalyst: 1-Acyl-sn-glycerol-3-phosphate acyltransferase
4. PA(20:2(11Z,14Z)/18:1(9Z)) + Water => DG(20:2(11Z,14Z)/18:1(9Z)/0:0) + Phosphate; catalyst: Phosphatidate phosphatase
5. DG(20:2(11Z,14Z)/18:1(9Z)/0:0) + Dihomo-γ-Linolenoyl-CoA => TG(20:2(11Z,14Z)/18:1(9Z)/20:3(8Z,11Z,14Z)) + Coenzyme A; catalyst: Diacylglycerol O-acyltransferase

Proteins:
Glycerol-3-phosphate dehydrogenase [NAD(+)], cytoplasmic (GPD1, Q5EA88)

Metabolites:
Coenzyme A; DG(20:2(11Z,14Z)/18:1(9Z)/0:0); Dihomo-γ-Linolenoyl-CoA; Dihydroxyacetone phosphate; Eicosadienoyl-CoA; Glycerol 3-phosphate; Hydrogen Ion; LysoPA(20:2(11Z,14Z)/0:0); NAD; NADH; Oleoyl-CoA; PA(20:2(11Z,14Z)/18:1(9Z)); Phosphate; TG(20:2(11Z,14Z)/18:1(9Z)/20:3(8Z,11Z,14Z)); Water

References:
PMID 16305752, PMID 16276094, PMID 11860120, PMID 19393038, PMID 11827942, PMID 12077321